AGORA2 Salmonella enterica subsp enterica serovar Agona str 45 E 09: Arginine and proline metabolism
Organism: Salmonella enterica subsp enterica serovar Agona str 45 E 09
44 reactions and 68 genes.

reaction | equation | compartment | EC | gene rule | PMID
1P4H2CBXLAH: 1-Pyrroline-4-hydroxy-2-carboxylate aminohydrolase (decyclizing) | 1-Pyrroline-4-hydroxy-2-carboxylate + H2O + H+ ⇌ 2,5-Dioxopentanoate + Ammonium | cytosol | 3.5.4.22 | SA45_RS20845 or SA45_RS22910 | -
5DOAN: 5-deoxyadenosine nuclosidase | 5-Deoxyadenosine + H2O → 5-deoxyribose + Adenine | cytosol | - | - | -
ACOTA: acetylornithine transaminase | N(2)-acetyl-L-ornithine + 2-Oxoglutarate ⇌ 2-acetamido-5-oxopentanoate + L-glutamate | cytosol | 2.6.1.11 | 1265653.3.2416_7.peg | -
GLU5K: glutamate 5-kinase | ATP + L-glutamate → ADP + L-Glutamate 5-phosphate | cytosol | 2.7.2.11 | 1265653.3.3496.peg | -
G5SDr: Glutamate-5-semialdehyde dehydrogenase, reversible | L-Glutamate 5-phosphate + H+ + NADPH ⇌ L-Glutamate 5-semialdehyde + NADP+ + phosphate | cytosol | 1.2.1.41 | SA45_RS22765 | -
ORNTAC: ornithine transacetylase | N(2)-acetyl-L-ornithine + L-glutamate ⇌ N-acetyl-L-glutamate(2-) + Ornithine | cytosol | 2.3.1.35 | 1265653.3.2417.peg | -
ACGK: acetylglutamate kinase | N-acetyl-L-glutamate(2-) + ATP → N-acetyl-L-gamma-glutamyl phosphate(3-) + ADP | cytosol | 2.7.2.8 | (WP_001068660.1 or SA45_RS17995) or (SA45_RS17995 or WP_001068660.1) | -
ARGAMDTR: L-Arginine:glycine amidinotransferase | 4-Aminobutanoate + L-arginine ⇌ 4-Guanidinobutanoate + Ornithine | cytosol | - | SA45_RS26660 or WP_000130175.1 or SA45_RS20280 or SA45_RS27415 | -
4GBTAH: 4-Guanidinobutanoate amidinohydrolase | 4-Guanidinobutanoate + H2O ⇌ 4-Aminobutanoate + Urea | cytosol | - | WP_001180680.1 or SA45_RS23935 | -
ADMDC: Adenosylmethionine Decarboxylase | S-Adenosyl-L-methionine + H+ → S-Adenosylmethioninamine + CO2 | cytosol | 4.1.1.50 | SA45_RS18415 | -
ALPHNH: allophanate hydrolase | Allophanate + H2O + 3 H+ → 2 CO2 + 2 Ammonium | cytosol | 3.5.1.54 | SA45_RS12560 and SA45_RS12555 | -
AMID: amidase | 4-Guanidinobutanamide + H2O → 4-Guanidinobutanoate + Ammonium | cytosol | 3.5.1.4 | SA45_RS22695 | -
AMID2: amidase | H2O + 2-Phenylacetamide → Ammonium + phenylacetate | cytosol | 3.5.1.4 | SA45_RS22695 | -
AMID4: amidase | Acetamide + H2O → Acetate + Ammonium | cytosol | 3.5.1.4 | SA45_RS22695 | -
AMID5: amidase | Acrylamide + H2O → acrylate + Ammonium | cytosol | 3.5.1.4 | SA45_RS22695 | -
ARGDA: Arginine deiminase | L-arginine + H2O → L-citrulline + Ammonium | cytosol | 3.5.3.6 | (WP_000410847.1 or SA45_RS23100) or (SA45_RS23100 or WP_000410847.1) | -
ARGDC: arginine decarboxylase | L-arginine + H+ → agmatinium(2+) + CO2 | cytosol | 4.1.1.19 | SA45_RS11450 or SA45_RS08455 or (WP_000978690.1 or WP_001278580.1) | -
AGMT: agmatinase | agmatinium(2+) + H2O → Putrescine + Urea | cytosol | 3.5.3.11 | SA45_RS08410 or WP_000105550.1 | -
PSCNABT: Spermidine:putrescine 4-aminobutyltransferase | Putrescine + Spermidine ⇌ trimethylenediaminium + Homospermidine | cytosol | - | WP_000197213.1 or SA45_RS17855 | -
PTRCABT: Putrescine:putrescine 4-aminobutyltransferase (ammonia-forming) | 2 Putrescine ⇌ Homospermidine + Ammonium | cytosol | - | SA45_RS17855 or WP_000197213.1 | -
PTRCTA: Putrescine Transaminase | 2-Oxoglutarate + Putrescine → 4-Aminobutanal + L-glutamate | cytosol | 2.6.1.29 | WP_000581214.1 or SA45_RS24495 | -
ARGR: Arginine racemase | L-arginine ⇌ D-arginine | cytosol | - | SA45_RS23565 or SA45_RS22070 | -
AST: Arginine succinyltransferase | L-arginine + Succinyl-CoA → CoA + H+ + N2-Succinyl-L-arginine | cytosol | 2.3.1.109 | SA45_RS15285 or WP_001263885.1 | -
SADH: Succinylarginine dihydrolase | 2 H2O + 2 H+ + N2-Succinyl-L-arginine → CO2 + 2 Ammonium + N2-Succinyl-L-ornithine | cytosol | 2.6.1.69 | (WP_000123949.1 or SA45_RS15275) or (SA45_RS23100 or WP_000410847.1) | -
SOTA: Succinylornithine transaminase | 2-Oxoglutarate + N2-Succinyl-L-ornithine → L-glutamate + N2-Succinyl-L-glutamate 5-semialdehyde | cytosol | 2.6.1.81 | SA45_RS15290 | -
SGSAD: Succinylglutamic semialdehyde dehydrogenase | H2O + NAD+ + N2-Succinyl-L-glutamate 5-semialdehyde → 2 H+ + NADH + N2-Succinyl-L-glutamate | cytosol | 1.2.1.71 | SA45_RS15280 | -
SGDS: Succinylglutamate desuccinylase | H2O + N2-Succinyl-L-glutamate → L-glutamate + Succinate | cytosol | 3.5.1.96 | (SA45_RS15270 or WP_000368450.1) or (WP_000368450.1 or SA45_RS15270) | -
CBMKr: Carbamate kinase | ATP + CO2 + Ammonium ⇌ ADP + Carbamoyl phosphate + 2 H+ | cytosol | 2.7.2.2 | SA45_RS23105 or WP_000855343.1 or SA45_RS13220 or WP_000428749.1 | -
ACOCT: N-acetylornithine carbamoyltransferase | N(2)-acetyl-L-ornithine + Carbamoyl phosphate → N-Acetyl-L-citrulline + phosphate | cytosol | 2.1.3.9 | SA45_RS08400 or WP_000087326.1 or WP_000593034.1 or WP_000098645.1 or SA45_RS27420 | -
CRTNIH: Creatinine iminohydrolase | creatinine + H2O + H+ ⇌ N-Methylhydantoin + Ammonium | cytosol | - | SA45_RS14140 or WP_001176284.1 | -
EHGLAT: L-Erythro-4-Hydroxyglutamate:2-Oxoglutarate Aminotransferase | 2-Oxoglutarate + erythro-4-hydroxy-L-glutamate(1-) → 4-hydroxy-2-oxoglutarate(2-) + L-glutamate | cytosol | 2.6.1.1 | SA45_RS14860 or WP_000462653.1 | -
DDPGA: 2-dehydro-3-deoxy-phosphogluconate aldolase | 4-hydroxy-2-oxoglutarate(2-) ⇌ glyoxylate + Pyruvate | cytosol | 4.1.2.14 | (SA45_RS10765 and (SA45_RS19195 or SA45_RS23200 or SA45_RS10765)) or (SA45_RS23200 or SA45_RS19195 or SA45_RS10765) | -
GGGABADr: gamma-glutamyl-gamma aminobutyric acid dehydrogenase | gamma-glutamyl-gamma-butyraldehyde + H2O + NADP+ ⇌ gamma-glutamyl-gamma aminobutyric acid + 2 H+ + NADPH | cytosol | 1.2.1.- | WP_000799940.1 or WP_001289141.1 or SA45_RS09695 | -
GGGABARr: Gamma-glutamyl-gamma aminobutyric acid dehydrogenase, NAD | gamma-glutamyl-gamma-butyraldehyde + H2O + NAD+ ⇌ gamma-glutamyl-gamma aminobutyric acid + 2 H+ + NADH | cytosol | 1.2.1.- | WP_001289141.1 or WP_000799940.1 or SA45_RS09695 | -
MBPAOMT: S-Adenosyl-L-methionine:[myelin-basic-protein]-arginine N-omega methyltransferase | S-Adenosyl-L-methionine + [Myeline basic protein] L-arginine ⇌ S-Adenosyl-L-homocysteine + H+ + [Myeline basic protein] N(omega)-methyl-L-arginine | cytosol | - | WP_000095952.1 | -
MTAN: methylthioadenosine nucleosidase | 5-Methylthioadenosine + H2O → 5-Methylthio-D-ribose + Adenine | cytosol | 3.2.2.16 | SA45_RS23815 and SA45_RS23815 | -
P5CRyr: L-ProlineNADP+ 5-oxidoreductase | NADP+ + L-proline ⇌ 1-Pyrroline-5-carboxylate + 2 H+ + NADPH | cytosol | 1.5.1.2 | WP_000412193.1 or SA45_RS25535 | -
PRO1x: L-ProlineNAD+ 5-Oxidoreductase | NAD+ + L-proline → 1-Pyrroline-5-carboxylate + 2 H+ + NADH | cytosol | 1.5.1.2, 1.5.99.8 | SA45_RS25535 or WP_000412193.1 | -
PROD2: Proline Dehydrogenase | FAD + L-proline → 1-Pyrroline-5-carboxylate + FADH2 + H+ | cytosol | 1.5.-.-, 1.5.99.8 | SA45_RS23425 | -
PROD3: Proline dehydrogenase (trans-4-Hydroxy-L-proline) | trans-4-hydroxy-L-proline + FAD ⇌ L-1-Pyrroline-3-hydroxy-5-carboxylate + FADH2 + H+ | cytosol | 1.5.99.8 | SA45_RS23425 | -
GSPMDA: Glutathionylspermidine amidase | Glutathionylspermidine + H2O → Reduced glutathione + Spermidine | cytosol | 3.5.1.78 | SA45_RS27780 | -
GSPMDS: Glutathionylspermidine synthetase | ATP + Reduced glutathione + Spermidine → ADP + Glutathionylspermidine + H+ + phosphate | cytosol | 6.3.1.8 | SA45_RS27780 or WP_000442833.1 | -
SPMDAT1: Spermidine acetyltransferase | Acetyl-CoA + Spermidine → N(1)-acetylspermidinium(2+) + CoA + H+ | cytosol | 2.3.1.57 | WP_000199997.1 or SA45_RS18530 | -
SPMDAT2: Spermidine acetyltransferase (N8) | Acetyl-CoA + Spermidine → CoA + H+ + N(8)-acetylspermidinium(2+) | cytosol | 2.3.1.57, 2.6.1.29 | WP_000199997.1 or SA45_RS18530 | -

Genes: SA45_RS20845, SA45_RS22910, WP_001180680.1, SA45_RS23935, WP_001068660.1, SA45_RS17995, SA45_RS08400, WP_000087326.1, WP_000593034.1, WP_000098645.1, SA45_RS27420, 1265653.3.2416_7.peg, SA45_RS18415, SA45_RS08410, WP_000105550.1, SA45_RS12560, SA45_RS12555, SA45_RS22695, SA45_RS26660, WP_000130175.1, SA45_RS20280, SA45_RS27415, WP_000410847.1, SA45_RS23100, SA45_RS11450, SA45_RS08455, WP_000978690.1, WP_001278580.1, SA45_RS23565, SA45_RS22070, SA45_RS15285, WP_001263885.1, SA45_RS23105, WP_000855343.1, SA45_RS13220, WP_000428749.1, SA45_RS14140, WP_001176284.1, SA45_RS10765, SA45_RS19195, SA45_RS23200, SA45_RS14860, WP_000462653.1, SA45_RS22765, WP_000799940.1, WP_001289141.1, SA45_RS09695, 1265653.3.3496.peg, SA45_RS27780, WP_000442833.1, WP_000095952.1, SA45_RS23815, 1265653.3.2417.peg, WP_000412193.1, SA45_RS25535, SA45_RS23425, WP_000197213.1, SA45_RS17855, WP_000581214.1, SA45_RS24495, WP_000123949.1, SA45_RS15275, SA45_RS15270, WP_000368450.1, SA45_RS15280, SA45_RS15290, WP_000199997.1, SA45_RS18530